# Cardiolipin Biosynthesis CL(i-15:0/i-16:0/18:2(9Z,11Z)/i-22:0) (PW545404)

Organism: Mus musculus
Category: Metabolic
Propagated by homology from PW465421

## Summary
Cardiolipin (CL) is an important component of the inner mitochondrial membrane where it constitutes about 20% of the total lipid composition. It is essential for the optimal function of numerous enzymes that are involved in mitochondrial energy metabolism (Wikipedia). Cardiolipin biosynthesis occurs mainly in the mitochondria, but there also exists an alternative synthesis route for CDP-diacylglycerol that takes place in the endoplasmic reticulum. This second route may supplement this pathway. All membrane-localized enzymes are coloured dark green in the image. First, dihydroxyacetone phosphate (or glycerone phosphate) from glycolysis is used by the cytosolic enzyme glycerol-3-phosphate dehydrogenase [NAD(+)] to synthesize sn-glycerol 3-phosphate. Second, the mitochondrial outer membrane enzyme glycerol-3-phosphate acyltransferase esterifies an acyl-group to the sn-1 position of sn-glycerol 3-phosphate to form 1-acyl-sn-glycerol 3-phosphate (lysophosphatidic acid or LPA). Third, the enzyme 1-acyl-sn-glycerol-3-phosphate acyltransferase converts LPA into phosphatidic acid (PA or 1,2-diacyl-sn-glycerol 3-phosphate) by esterifying an acyl-group to the sn-2 position of the glycerol backbone. PA is then transferred to the inner mitochondrial membrane to continue cardiolipin synthesis. Fourth, magnesium-dependent phosphatidate cytidylyltransferase catalyzes the conversion of PA into CDP-diacylglycerol. Fifth, CDP-diacylglycerol--glycerol-3-phosphate 3-phosphatidyltransferase synthesizes phosphatidylglycerophosphate (PGP). Sixth, phosphatidylglycerophosphatase and protein-tyrosine phosphatase dephosphorylates PGP to form phosphatidylglycerol (PG). Last, cardiolipin synthase catalyzes the synthesis of cardiolipin by transferring a phosphatidyl group from a second CDP-diacylglycerol to PG. It requires a divalent metal cation cofactor.

## Reactions among these elements
1. Dihydroxyacetone phosphate + NADH => Glycerol 3-phosphate + NAD; catalyst: Glycerol-3-phosphate dehydrogenase [NAD(+)], cytoplasmic (Gpd1)
2. Isopentadecanoyl-CoA + Glycerol 3-phosphate => Coenzyme A + LysoPA(i-15:0/0:0); catalyst: Glycerol-3-phosphate acyltransferase

## Proteins
Glycerol-3-phosphate dehydrogenase [NAD(+)], cytoplasmic (Gpd1, P13707); Glycerol-3-phosphate dehydrogenase [NAD(+)], cytoplasmic (Gpd1, Q5DTS5); 1-Acyl-sn-glycerol-3-phosphate acyltransferase epsilon (Agpat5, Q9D1E8); 1-acyl-sn-glycerol-3-phosphate acyltransferase epsilon (Agpat5, Q8CGN6); Phosphatidate cytidylyltransferase 2 (Cds2, Q99L43); Phosphatidate cytidylyltransferase 2 (Cds2, Q6NSU1); CDP-diacylglycerol--glycerol-3-phosphate 3-phosphatidyltransferase, mitochondrial (Pgs1, Q8BHF7); CDP-diacylglycerol--glycerol-3-phosphate 3-phosphatidyltransferase, mitochondrial (Pgs1, Q8R4R7); Phosphatidylglycerophosphatase and protein-tyrosine phosphatase 1 (Ptpmt1, Q66GT5); Phosphatidylglycerophosphatase and protein-tyrosine phosphatase 1 (Ptpmt1, Q9D622); Glycerol-3-phosphate acyltransferase; Cardiolipin synthase

## Genes in the diagram
Gpam, Crls1

## Metabolites
CDP-DG(18:2(9Z,11Z)/i-22:0); CDP-DG(i-15:0/i-16:0); Coenzyme A; Cytidine monophosphate; Cytidine triphosphate; Dihydroxyacetone phosphate; Glycerol 3-phosphate; Hydrogen Ion; Isohexadecanoyl-CoA; Isopentadecanoyl-CoA; LysoPA(i-15:0/0:0); NAD; NADH; PG(16:0/16:0); Phosphate; Pyrophosphate; Water